Exchange and demand reactions in an organism or community that the file does not name
Subsystem of Bordbar2011_HumanErythrocyteMet_COBRA (SBRG/bigg_models_data), a genome-scale metabolic model of an organism or community that the file does not name. It holds 99 reactions.

Boundary reactions, extracellular, leaves the system: 3',5'-Cyclic GMP; 3-Methoxytyramine; 4-Pyridoxate; Acetate; L-Alanine; L-Ascorbate; Bilirubin monoglucuronide; cAMP; Carbon monoxide; Oxidized glutathione; L-Homocysteine; Hypoxanthine; Inosine; D-Lactate; L-Lactate; Leukotriene B4; Metanephrine; Nicotinamide; L-Normetanephrine; Putrescine; Pyruvate; Spermidine; Spermine; Thiamin monophosphate; Urea; Uridine.
Boundary reactions, extracellular, enters the system: 5-Amino-4-oxopentanoate; N-Acetylneuraminate; Adrenaline; L-Arginine; Choline; L-Cysteine; Dehydroascorbate; Dopamine; Ethanolamine; D-Galactose; D-Glucosamine; D-Glucose; 5-L-Glutamyl-L-alanine; Glycine; Glycerol; Hexadecanoate (n-C16:0); Leukotriene A4; linoleic acid (all cis C18:2) n-6; D-Mannose; L-Methionine; Nicotinate; Norepinephrine; octadecenoate (n-C18:1); Orotate; Phosphate; Pyridoxamine; Thiamin.
Boundary reactions, extracellular, both ways: Acetaldehyde; Adenine; Adenosine; Calcium; Chloride; CO2; Fe2+; D-Fructose; Fumarate; L-Glutamine; H+; H2O; Hydrogen peroxide; Bicarbonate; potassium; L-Malate; Sodium; Ammonium; O2; L-Phenylalanine; Pyridoxal; Pyridoxine; Riboflavin.
Boundary reactions, cytoplasm, both ways: ADPribose 2'-phosphate; 2-Oxoglutarate; Band membrane protein (universal, erythrocyte -> 2.1,3,4.1); Band membrane protein (methylated, universal, erythrocyte -> 2.1,3,4.1); Formate; 1D-myo-Inositol 1,3,4,5-tetrakisphosphate; 1D-myo-Inositol 1,3,4-trisphosphate; 1D-myo-Inositol 1,4,5-trisphosphate; 1D-myo-Inositol 1,4-bisphosphate; phosphatidylcholine (homo sapiens, C16:0, C16:0); phosphatidylcholine (homo sapiens, C16:0, C18:1); phosphatidylcholine (homo sapiens, C16:0, C18:2); phosphatidylcholine (homo sapiens, C18:1, C18:1); phosphatidylcholine (homo sapiens, C18:1, C18:2); phosphatidylcholine (homo sapiens, C18:2, C16:0); phosphatidylcholine (homo sapiens, C18:2, C18:1); phosphatidylethanolamine (homo sapiens, C16:0, C16:0); phosphatidylethanolamine (homo sapiens, C16:0, C18:1); phosphatidylethanolamine (homo sapiens, C16:0, C18:2); phosphatidylethanolamine (homo sapiens, C18:1, C18:1).
Boundary reactions, cytoplasm, leaves the system: phosphatidylethanolamine (homo sapiens, C18:1, C18:2); phosphatidylethanolamine (homo sapiens, C18:2, C16:0); phosphatidylethanolamine (homo sapiens, C18:2, C18:1).